# Cardiolipin Biosynthesis CL(8:0/11:0/a-21:0/22:0) (SMP0310780)

Organism: Mus musculus
Category: Metabolite Pathway / Metabolic

## Description
Cardiolipin (CL) is an important component of the inner mitochondrial membrane where it constitutes about 20% of the total lipid composition. It is essential for the optimal function of numerous enzymes that are involved in mitochondrial energy metabolism (Wikipedia). Cardiolipin biosynthesis occurs mainly in the mitochondria, but there also exists an alternative synthesis route for CDP-diacylglycerol that takes place in the endoplasmic reticulum. This second route may supplement this pathway. All membrane-localized enzymes are coloured dark green in the image. First, dihydroxyacetone phosphate (or glycerone phosphate) from glycolysis is used by the cytosolic enzyme glycerol-3-phosphate dehydrogenase [NAD(+)] to synthesize sn-glycerol 3-phosphate. Second, the mitochondrial outer membrane enzyme glycerol-3-phosphate acyltransferase esterifies an acyl-group to the sn-1 position of sn-glycerol 3-phosphate to form 1-acyl-sn-glycerol 3-phosphate (lysophosphatidic acid or LPA). Third, the enzyme 1-acyl-sn-glycerol-3-phosphate acyltransferase converts LPA into phosphatidic acid (PA or 1,2-diacyl-sn-glycerol 3-phosphate) by esterifying an acyl-group to the sn-2 position of the glycerol backbone. PA is then transferred to the inner mitochondrial membrane to continue cardiolipin synthesis. Fourth, magnesium-dependent phosphatidate cytidylyltransferase catalyzes the conversion of PA into CDP-diacylglycerol. Fifth, CDP-diacylglycerol--glycerol-3-phosphate 3-phosphatidyltransferase synthesizes phosphatidylglycerophosphate (PGP). Sixth, phosphatidylglycerophosphatase and protein-tyrosine phosphatase dephosphorylates PGP to form phosphatidylglycerol (PG). Last, cardiolipin synthase catalyzes the synthesis of cardiolipin by transferring a phosphatidyl group from a second CDP-diacylglycerol to PG. It requires a divalent metal cation cofactor.

## Reactions among these elements
1. Dihydroxyacetone phosphate + NADH => Glycerol 3-phosphate + NAD; catalyst: Glycerol-3-phosphate dehydrogenase [NAD(+)], cytoplasmic (Gpd1)
2. Octanoyl-CoA + Glycerol 3-phosphate => Coenzyme A + LysoPA(8:0/0:0); catalyst: Glycerol-3-phosphate acyltransferase (Gpam)

## Proteins
Glycerol-3-phosphate dehydrogenase [NAD(+)], cytoplasmic (Gpd1, P13707); Glycerol-3-phosphate dehydrogenase [NAD(+)], cytoplasmic (Gpd1, Q5DTS5); 1-Acyl-sn-glycerol-3-phosphate acyltransferase epsilon (Agpat5, Q9D1E8); 1-acyl-sn-glycerol-3-phosphate acyltransferase epsilon (Agpat5, Q8CGN6); Phosphatidate cytidylyltransferase 2 (Cds2, Q99L43); Phosphatidate cytidylyltransferase 2 (Cds2, Q6NSU1); CDP-diacylglycerol--glycerol-3-phosphate 3-phosphatidyltransferase, mitochondrial (Pgs1, Q8BHF7); CDP-diacylglycerol--glycerol-3-phosphate 3-phosphatidyltransferase, mitochondrial (Pgs1, Q8R4R7); Phosphatidylglycerophosphatase and protein-tyrosine phosphatase 1 (Ptpmt1, Q66GT5); Phosphatidylglycerophosphatase and protein-tyrosine phosphatase 1 (Ptpmt1, Q9D622); Glycerol-3-phosphate acyltransferase; Cardiolipin synthase

## Genes in the diagram
Gpam, Crls1

## Metabolites
Coenzyme A; Cytidine monophosphate; Cytidine triphosphate; Dihydroxyacetone phosphate; Glycerol 3-phosphate; Hydrogen Ion; LysoPA(8:0/0:0); NAD; NADH; Octanoyl-CoA; PG(16:0/16:0); Phosphate; Pyrophosphate; Undecanoyl-CoA; Water

## References
PMID 3027100, PMID 3755721, PMID 3015943, PMID 1721057, PMID 16682971, PMID 16141072